Limonene and pinene degradation in Neisseria meningitidis LNP21362
Subsystem of 1386087.3 (emmamglass/Bacterial_Pathogens_GENRE_Database), a genome-scale metabolic model of Neisseria meningitidis LNP21362. It holds 4 reactions and 1 gene.
The model file names no subsystems; reactions are grouped by the subsystem or pathway that their identifiers have in BiGG, VMH, KEGG or MetaCyc, so a group may be only a fragment of its pathway.
Identifiers like lmoi:VV02_08280 are KEGG genes, often of other species, which seem to stand in for this genome's matching genes.

- (4S,7R)-4-Isopropenyl-7-methyl-2-oxo-oxepanone + H2O -> (3S)-6-Hydroxy-3-isopropenyl-heptanoate + H+ in the cytosol. 4-isopropenyl-7-methyloxepan-2-one lactonohydrolase (EC 3.1.1.83), encoded by lmoi:VV02_08280.
- (3S,6S)-6-Isopropenyl-3-methyl-2-oxo-oxepanone -> (5S)-6-Hydroxy-5-isopropenyl-2-methylhexanoate in the cytosol. Monoterpene Epsilon-Lactone Hydrolase (EC 3.1.1.83), encoded by lmoi:VV02_08280.
- (4R,7R)-4-Isopropenyl-7-methyl-2-oxo-oxepanone -> (3R)-6-Hydroxy-3-isopropenyl-heptanoate in the cytosol. Monoterpene Epsilon-Lactone Hydrolase (EC 3.1.1.83), encoded by lmoi:VV02_08280.
- (3S,6R)-6-Isopropenyl-3-methyl-2-oxo-oxepanone -> (5R)-6-Hydroxy-5-isopropenyl-2-methylhexanoate in the cytosol. Isopropenylmethyloxepan-2-One Lactonohydrolase (EC 3.1.1.83), encoded by lmoi:VV02_08280.